One subsystem of Bacteroides sp. D1 (cgj-tang/MAMBO_MCMC_run), a genome-scale metabolic model of Bacteroides sp. D1: 57 reactions and 32 genes.
The model file names no subsystems; reactions are grouped by the subsystem or pathway that their identifiers have in BiGG, VMH, KEGG or MetaCyc, so a group may be only a fragment of its pathway.

reaction | equation | compartment | EC | gene rule | PMID
2-Oxobutanoate transport via proton symport, reversible | 2-Oxobutanoate [extracellular] + H+ [extracellular] ⇌ 2-Oxobutanoate [cytosol] + H+ [cytosol] | several | - | - | -
4-Hydroxybenzoate transport via proton symport | 4-hydroxybenzoate [extracellular] + H+ [extracellular] ⇌ 4-hydroxybenzoate [cytosol] + H+ [cytosol] | several | - | - | -
acgam[c] transport via proton symport | N-acetyl-D-glucosamine [extracellular] + H+ [extracellular] ⇌ N-acetyl-D-glucosamine [cytosol] + H+ [cytosol] | several | - | - | -
acetate transporter | acetate [extracellular] ⇌ acetate [cytosol] | several | - | - | -
adenosine transport CNT3 | Adenosine [extracellular] + H+ [extracellular] ⇌ Adenosine [cytosol] + H+ [cytosol] | several | - | 0000000.0.peg.1803 | -
L-arganine reversible transport via proton symport | L-argininium(1+) [extracellular] + H+ [extracellular] ⇌ L-argininium(1+) [cytosol] + H+ [cytosol] | several | - | - | -
Biotin transport via ABC system | ATP [cytosol] + Biotin [extracellular] + H2O [cytosol] → ADP [cytosol] + Biotin [cytosol] + H+ [cytosol] + phosphate [cytosol] | several | - | - | -
Cob(1)alamin transport via ABC system | ATP [cytosol] + Cob(I)alamin [extracellular] + H2O [cytosol] → ADP [cytosol] + Cob(I)alamin [cytosol] + H+ [cytosol] + phosphate [cytosol] | several | 3.6.3.33 | 0000000.0.peg.2520 | -
Chitobiose transport via ABC system | ATP [cytosol] + N,N-diacetylchitobiose [extracellular] + H2O [cytosol] → ADP [cytosol] + N,N-diacetylchitobiose [cytosol] + H+ [cytosol] + phosphate [cytosol] | several | - | - | -
CO2 transporter via diffusion | CO2 [extracellular] ⇌ CO2 [cytosol] | several | - | - | -
cytidine transport in via proton symport, reversible | Cytidine [extracellular] + H+ [extracellular] ⇌ Cytidine [cytosol] + H+ [cytosol] | several | - | 0000000.0.peg.1803 | -
deoxyadenosine transport in via proton symport reversible | 2-deoxyadenosine [extracellular] + H+ [extracellular] ⇌ 2-deoxyadenosine [cytosol] + H+ [cytosol] | several | - | 0000000.0.peg.1803 | -
deoxycytidine transport in via proton symport reversible | Deoxycytidine [extracellular] + H+ [extracellular] ⇌ Deoxycytidine [cytosol] + H+ [cytosol] | several | - | 0000000.0.peg.1803 | -
Fatty acid (dodecanoate) transport via facilitated irreversible diffusion | laurate [extracellular] ⇌ laurate [cytosol] | several | - | - | -
deoxyguanosine transport in via proton symport | Deoxyguanosine [extracellular] + H+ [extracellular] → Deoxyguanosine [cytosol] + H+ [cytosol] | several | - | 0000000.0.peg.1803 | -
deoxyinosine transport in via proton symport | Deoxyinosine [extracellular] + H+ [extracellular] → Deoxyinosine [cytosol] + H+ [cytosol] | several | - | 0000000.0.peg.1803 | -
deoxyuridine transport in via proton symport | Deoxyuridine [extracellular] + H+ [extracellular] → Deoxyuridine [cytosol] + H+ [cytosol] | several | - | 0000000.0.peg.1803 | -
D-lactate transport via proton symport | H+ [extracellular] + (R)-lactate [extracellular] ⇌ H+ [cytosol] + (R)-lactate [cytosol] | several | - | - | -
formate transport via diffusion | Formate [extracellular] ⇌ Formate [cytosol] | several | - | - | -
Glycoaldehydye reversible transport | glycolaldehyde [extracellular] ⇌ glycolaldehyde [cytosol] | several | - | - | -
hydrolysis of Glycylleucine in the small intestine for cellular uptake | Glycylleucine + H2O ⇌ Glycine + L-leucine | cytosol | 3.4.11.2 | 0000000.0.peg.2777 or 0000000.0.peg.3084 or 0000000.0.peg.3534 or 0000000.0.peg.4456 or 0000000.0.peg.783 | -
hydrolysis of Prolylglycine in the small intestine for cellular uptake | Glycylproline + H2O ⇌ Glycine + L-proline | cytosol | 3.4.13.18 | 0000000.0.peg.2777 or 0000000.0.peg.3084 or 0000000.0.peg.3534 or 0000000.0.peg.4456 or 0000000.0.peg.783 | -
proline transporter | Sodium [extracellular] + L-proline [extracellular] ⇌ Sodium [cytosol] + L-proline [cytosol] | several | - | 0000000.0.peg.1003 | -
guanosine transport in via proton symport reversible | Guanosine [extracellular] + H+ [extracellular] ⇌ Guanosine [cytosol] + H+ [cytosol] | several | - | 0000000.0.peg.1803 | -
H2O transport via diffusion | H2O [extracellular] ⇌ H2O [cytosol] | several | - | - | -
fatty acid transport via diffusion | Hexadecanoate (n-C16:0) [extracellular] ⇌ Hexadecanoate (n-C16:0) [cytosol] | several | - | - | -
Mercury (Hg+2) ABC transporter | ATP [cytosol] + H2O [cytosol] + Hg2+ [cytosol] → ADP [cytosol] + H+ [cytosol] + Hg2+ [extracellular] + phosphate [cytosol] | several | - | 0000000.0.peg.1165 or 0000000.0.peg.3543 | -
Indole transport via proton symport, reversible | H+ [extracellular] + Indole [extracellular] ⇌ H+ [cytosol] + Indole [cytosol] | several | - | - | -
Isobutyrate transport via proton symport | H+ [extracellular] + Isobutyrate, 2-Methylpropanoate [extracellular] ⇌ H+ [cytosol] + Isobutyrate, 2-Methylpropanoate [cytosol] | several | - | - | -
Isocaproate transport via proton symport | H+ [extracellular] + Isocaproate [extracellular] ⇌ H+ [cytosol] + Isocaproate [cytosol] | several | - | - | -
Isovalerate transport via proton symport | H+ [extracellular] + Isovalerate, 3-Methylbutanoate [extracellular] ⇌ H+ [cytosol] + Isovalerate, 3-Methylbutanoate [cytosol] | several | - | - | -
L-lactate reversible transport via proton symport | H+ [extracellular] + (S)-lactate [extracellular] ⇌ H+ [cytosol] + (S)-lactate [cytosol] | several | - | 0000000.0.peg.2349 | -
L-methionine reversible transport via proton symport | H+ [extracellular] + L-methionine [extracellular] ⇌ H+ [cytosol] + L-methionine [cytosol] | several | - | - | -
Nicotinic acid transport by proton symport reversible | H+ [cytosol] + Nicotinate [cytosol] ⇌ H+ [extracellular] + Nicotinate [extracellular] | several | - | - | -
sodium proton antiporter (H:NA is 1:1) | H+ [extracellular] + Sodium [cytosol] ⇌ H+ [cytosol] + Sodium [extracellular] | several | - | 0000000.0.peg.1976 or 0000000.0.peg.1976 or 0000000.0.peg.2775 or 0000000.0.peg.3987 or 0000000.0.peg.3987 | -
o2 transport (diffusion) | O2 [extracellular] ⇌ O2 [cytosol] | several | 3.1.3.5 | - | -
fatty acid transport via diffusion | octadecanoate (n-C18:0) [extracellular] ⇌ octadecanoate (n-C18:0) [cytosol] | several | - | - | -
Lead (Pb+2) ABC transporter | ATP [cytosol] + H2O [cytosol] + Lead [cytosol] → ADP [cytosol] + H+ [cytosol] + Lead [extracellular] + phosphate [cytosol] | several | - | 0000000.0.peg.1165 or 0000000.0.peg.3543 | -
PIt6b | H+ [extracellular] + phosphate [extracellular] ⇌ H+ [cytosol] + phosphate [cytosol] | several | 3.2.1.18 | 0000000.0.peg.3349 or 0000000.0.peg.3906 | -
PIt7ir | 3 Sodium [extracellular] + phosphate [extracellular] → 3 Sodium [cytosol] + phosphate [cytosol] | several | - | 0000000.0.peg.3423 | -
Propionate transport via proton symport reversible | H+ [cytosol] + propionate [cytosol] ⇌ H+ [extracellular] + propionate [extracellular] | several | - | - | -
Diphosphate export via proton symport | H+ [cytosol] + Diphosphate [cytosol] → H+ [extracellular] + Diphosphate [extracellular] | several | - | 0000000.0.peg.3349 or 0000000.0.peg.3906 | -
pyridoxamine transport via diffusion | Pyridoxamine [extracellular] ⇌ Pyridoxamine [cytosol] | several | 4.2.3.12 | 556258.5.peg.1932 | -
pyridoxine transport via diffusion | Pyridoxine [extracellular] ⇌ Pyridoxine [cytosol] | several | 3.4.2.1 | 556258.5.peg.1932 | -
Pyridoxal transport | Pyridoxal [extracellular] ⇌ Pyridoxal [cytosol] | several | 3.4.2.1 | 556258.5.peg.1932 | -
L-rhamnose transport via proton symport | H+ [extracellular] + L-Rhamnose [extracellular] ⇌ H+ [cytosol] + L-Rhamnose [cytosol] | several | - | 0000000.0.peg.2112 | -
succinate transport via proton symport | H+ [extracellular] + Succinate [extracellular] ⇌ H+ [cytosol] + Succinate [cytosol] | several | - | - | -
thymidine transport in via proton symport reversible | H+ [extracellular] + Thymidine [extracellular] ⇌ H+ [cytosol] + Thymidine [cytosol] | several | - | 0000000.0.peg.1803 | -
tetradecanoate (transport) | tetradecanoate (n-C14:0) [extracellular] ⇌ tetradecanoate (n-C14:0) [cytosol] | several | - | - | -
Urea transport via facilitate diffusion | Urea [extracellular] ⇌ Urea [cytosol] | several | 2.7.4.14 | - | -
uridine transport in via proton symport reversible | H+ [extracellular] + Uridine [extracellular] ⇌ H+ [cytosol] + Uridine [cytosol] | several | - | 0000000.0.peg.1803 | -
D-xylose reversible transport | aldehydo-D-xylose [extracellular] ⇌ aldehydo-D-xylose [cytosol] | several | 1.1.1.204 | 0000000.0.peg.1541 or 0000000.0.peg.1562 or 0000000.0.peg.4155 | -
Major Facilitator(MFS) TCDB:2.A.1.14.6 | Chloride [extracellular] ⇌ Chloride [cytosol] | several | - | 0000000.0.peg.3017 | -
cadmium transport out via antiport, reversible | Cadmium [cytosol] + H+ [extracellular] + potassium [extracellular] ⇌ Cadmium [extracellular] + H+ [cytosol] + potassium [cytosol] | several | - | 0000000.0.peg.3778 | -
potassium transport via uniport reversible (facilitated diffusion) | potassium [extracellular] ⇌ potassium [cytosol] | several | - | 0000000.0.peg.3969 | -
potassium proton antiporter irreversible | H+ [extracellular] + potassium [cytosol] → H+ [cytosol] + potassium [extracellular] | several | - | (0000000.0.peg.3182 and 0000000.0.peg.3183) or (0000000.0.peg.3936 and 0000000.0.peg.3937) | -
H+/K+ gastric/non-gastric P-ATPase and ABC ATPase | ATP [cytosol] + H2O [cytosol] + potassium [extracellular] → ADP [cytosol] + H+ [extracellular] + potassium [cytosol] + phosphate [cytosol] | several | 3.6.3.10 | 0000000.0.peg.4610 and 0000000.0.peg.4611 and 0000000.0.peg.4612 | -

Genes: 0000000.0.peg.1803, 0000000.0.peg.2520, 0000000.0.peg.3778, 0000000.0.peg.2777, 0000000.0.peg.3084, 0000000.0.peg.3534, 0000000.0.peg.4456, 0000000.0.peg.783, 0000000.0.peg.1165, 0000000.0.peg.3543, 0000000.0.peg.4610, 0000000.0.peg.4611, 0000000.0.peg.4612, 0000000.0.peg.3969, 0000000.0.peg.3182, 0000000.0.peg.3183, 0000000.0.peg.3936, 0000000.0.peg.3937, 0000000.0.peg.2349, 0000000.0.peg.1976, 0000000.0.peg.2775, 0000000.0.peg.3987, 0000000.0.peg.3349, 0000000.0.peg.3906, 0000000.0.peg.3423, 0000000.0.peg.1003, 556258.5.peg.1932, 0000000.0.peg.2112, 0000000.0.peg.1541, 0000000.0.peg.1562, 0000000.0.peg.4155, 0000000.0.peg.3017

Subsystem: Transport, extracellular